Lysine metabolism in Salmonella enterica subsp enterica serovar Typhimurium str UK 1
Subsystem of AGORA2 Salmonella enterica subsp enterica serovar Typhimurium str UK 1, a genome-scale metabolic model of Salmonella enterica subsp enterica serovar Typhimurium str UK 1, version 2.01. It holds 22 reactions and 24 genes.

1. 2-oxodipate:lipoamide 2-oxidoreductase(decarboxylating and acceptor-succinylating)
   2-oxoadipate(2-) + CoA + NAD+ -> CO2 + glutaryl-CoA(5-) + NADH  (cytosol)
   Genes: WP_000972957.1

2. Lysine biosynthesis AAA pathway 2/AcetylCoA to Lysine
   N2-Acetyl-L-aminoadipyl-delta-phosphate + NADPH -> N2-Acetyl-L-aminoadipate semialdehyde + NADP+ + phosphate  (cytosol)
   Genes: WP_000799940.1 or STMUK_RS17850 or WP_001289141.1

3. N2-(D-1-carboxylethyl)-L-lysine:NADP+ oxidoreductase (L-lysine-forming)
   H2O + Lysopine + NADP+ <-> H+ + L-lysine + NADPH + Pyruvate  (cytosol)
   Genes: WP_000412195.1 or STMUK_RS01975

4. Lysine 2,3-aminomutase (EC 5.4.3.2)
   L-lysine <-> (3S)-3,6-Diaminohexanoate  (cytosol)
   Genes: STMUK_RS21850

5. lysine decarboxylase, EC 4.1.1.18
   H+ + L-lysine -> 1,5-Diaminopentane + CO2  (cytosol)
   Genes: (WP_000978690.1 or WP_001278579.1) or STMUK_RS13125 or STMUK_RS01185

6. Cadaverine aminotranferase
   1,5-Diaminopentane + 2-Oxoglutarate -> L-glutamate + H2O + H+ + Piperideine  (cytosol)

7. 5-aminopentanoate:2-oxoglutarate aminotransferase, EC 2.6.1.48
   5-Aminopentanoate + 2-Oxoglutarate <-> L-glutamate + 5-Oxopentanoate  (cytosol)

8. succinyldiaminopimelate transaminase, EC 2.6.1.17
   2-Oxoglutarate + N-Succinyl-LL-2,6-diaminoheptanedioate <-> L-glutamate + N-Succinyl-2-L-amino-6-oxoheptanedioate  (cytosol)
   Genes: 990282.4.3619_8.peg

9. glutarate-semialdehyde:NAD+ oxidoreductase, EC 1.2.1.20
   H2O + NAD+ + 5-Oxopentanoate <-> Glutarate + 2 H+ + NADH  (cytosol)

10. glutaryl-CoA synthetase, EC 6.2.1.6
   ATP + CoA + Glutarate -> ADP + glutaryl-CoA(5-) + phosphate  (cytosol)

11. Piperideine dehydrogenase, EC 1.5.1
   2 H2O + NAD+ + Piperideine -> 5-Aminopentanoate + H+ + NADH  (cytosol)

12. Lysine racemase
   L-lysine <-> D-lysine  (cytosol)
   Genes: STMUK_RS20065 or STMUK_RS12260

13. D-2,6-Diaminohexanoic acid 5,6-aminomutase
   D-lysine <-> 2,5-Diaminohexanoate  (cytosol)
   Genes: WP_000045268.1

14. 4-hydroxy-tetrahydrodipicolinate synthase
   L-Aspartate 4-semialdehyde + Pyruvate <-> 4-hydroxy-tetrahydrodipicolinate + H2O + H+  (cytosol)
   Genes: 990282.4.2632.peg

15. 4-hydroxy-tetrahydrodipicolinate reductase
   4-hydroxy-tetrahydrodipicolinate + H+ + NADH <-> H2O + NAD+ + 2,3,4,5-Tetrahydrodipicolinate  (cytosol)
   Genes: 990282.4.68.peg

16. tetrahydrodipicolinate succinylase, EC 2.3.1.117
   H2O + Succinyl-CoA + 2,3,4,5-Tetrahydrodipicolinate -> CoA + N-Succinyl-2-L-amino-6-oxoheptanedioate  (cytosol)
   Genes: 990282.4.229.peg

17. N-acetyl-L,L-diaminopimelate deacetylase, EC 3.5.1.47
   H2O + N6-Acetyl-LL-2,6-diaminoheptanedioate <-> LL-2,6-Diaminoheptanedioate + Acetate  (cytosol)
   Genes: 990282.4.4114_17.peg

18. diaminopimelate epimerase, EC 5.1.1.7
   LL-2,6-Diaminoheptanedioate <-> meso-2,6-Diaminoheptanedioate  (cytosol)
   Genes: WP_001160671.1 or STMUK_RS19890

19. diaminopimelate decarboxylase, EC 4.1.1.20
   meso-2,6-Diaminoheptanedioate + H+ -> CO2 + L-lysine  (cytosol)
   Genes: 990282.4.2332_21.peg

20. HMR 6975, EC 2.1.1.43
   S-Adenosyl-L-methionine + Peptidyl-L-lysine -> Protein N6-Methyl-L-Lysine + S-Adenosyl-L-homocysteine  (cytosol)
   Genes: STMUK_RS11695

21. S-Adenosyl-L-Methionine:Cytochrome-C-L-Lysine N6-Methyltransferase, EC 2.1.1.43
   Protein N6-Methyl-L-Lysine + S-Adenosyl-L-methionine -> Protein N6,N6-dimethyl-L-lysine + S-Adenosyl-L-homocysteine  (cytosol)
   Genes: STMUK_RS11695

22. succinyl-diaminopimelate desuccinylase, EC 3.5.1.18
   H2O + N-Succinyl-LL-2,6-diaminoheptanedioate -> LL-2,6-Diaminoheptanedioate + Succinate  (cytosol)
   Genes: 990282.4.2626.peg

Genes: WP_000972957.1, 990282.4.68.peg, 990282.4.2632.peg, WP_000799940.1, STMUK_RS17850, WP_001289141.1, WP_000412195.1, STMUK_RS01975, WP_000045268.1, 990282.4.4114_17.peg, 990282.4.2332_21.peg, WP_001160671.1, STMUK_RS19890, STMUK_RS11695, STMUK_RS21850, WP_000978690.1, WP_001278579.1, STMUK_RS13125, STMUK_RS01185, STMUK_RS20065, STMUK_RS12260, 990282.4.2626.peg, 990282.4.3619_8.peg, 990282.4.229.peg